SRR9275402.asm1 (Gibbons-Lab/2021_microbiome_course_data): Arginine and proline metabolism
Organism: an organism or community that the file does not name
40 reactions and 23 genes.
The model file names no subsystems; reactions are grouped by the subsystem or pathway that their identifiers have in BiGG, VMH, KEGG or MetaCyc, so a group may be only a fragment of its pathway.

reaction | equation | compartment | EC | gene rule | PMID
ACGK: Acetylglutamate kinase | N-Acetyl-L-glutamate + ATP → N-Acetyl-L-glutamyl 5-phosphate + ADP | cytosol | 2.7.2.8 | k141_176_63 | -
AGPR: N-acetyl-g-glutamyl-phosphate reductase | N-Acetyl-L-glutamate 5-semialdehyde + Nicotinamide adenine dinucleotide phosphate + Phosphate ⇌ N-Acetyl-L-glutamyl 5-phosphate + H+ + Nicotinamide adenine dinucleotide phosphate - reduced | cytosol | 1.2.1.38 | k141_146_24 | -
ACOTA: Acetylornithine transaminase | N2-Acetyl-L-ornithine + 2-Oxoglutarate ⇌ N-Acetyl-L-glutamate 5-semialdehyde + L-Glutamate | cytosol | 2.6.1.11 | k141_146_23 or k141_250_19 | -
GLU5K: Glutamate 5-kinase | ATP + L-Glutamate → ADP + L-Glutamate 5-phosphate | cytosol | 2.7.2.11 | k141_277_5 or k141_277_6 | -
G5SD: Glutamate-5-semialdehyde dehydrogenase | L-Glutamate 5-phosphate + H+ + Nicotinamide adenine dinucleotide phosphate - reduced → L-Glutamate 5-semialdehyde + Nicotinamide adenine dinucleotide phosphate + Phosphate | cytosol | 1.2.1.41 | k141_277_6 | -
G5SADs: L-glutamate 5-semialdehyde dehydratase (spontaneous) | L-Glutamate 5-semialdehyde → 1-Pyrroline-5-carboxylate + H2O + H+ | cytosol | - | none (spontaneous) | -
P5CD: 1-pyrroline-5-carboxylate dehydrogenase | 1-Pyrroline-5-carboxylate + 2 H2O + Nicotinamide adenine dinucleotide → L-Glutamate + H+ + Nicotinamide adenine dinucleotide - reduced | cytosol | 1.2.1.88, 1.5.1.12 | k141_457_31 | -
ORNTA: Ornithine transaminase | 2-Oxoglutarate + Ornithine ⇌ L-Glutamate 5-semialdehyde + L-Glutamate | cytosol | 2.6.1.13 | k141_146_23 or k141_250_19 | -
P5CR: Pyrroline-5-carboxylate reductase | 1-Pyrroline-5-carboxylate + 2 H+ + Nicotinamide adenine dinucleotide phosphate - reduced → Nicotinamide adenine dinucleotide phosphate + L-Proline | cytosol | 1.5.1.2 | k141_146_22 | -
PROD2: Proline dehydrogenase | Flavin adenine dinucleotide oxidized + L-Proline → 1-Pyrroline-5-carboxylate + Flavin adenine dinucleotide reduced + H+ | cytosol | 1.5.-.-, 1.5.99.8 | k141_457_31 | -
P5CRx: Pyrroline-5-carboxylate reductase(nadh) | 1-Pyrroline-5-carboxylate + 2 H+ + Nicotinamide adenine dinucleotide - reduced → Nicotinamide adenine dinucleotide + L-Proline | cytosol | 1.5.1.2, 1.5.99.8 | k141_146_22 | -
PROD3: Proline dehydrogenase (q8) | L-Proline + Ubiquinone-8 → 1-Pyrroline-5-carboxylate + H+ + Ubiquinol-8 | cytosol | - | k141_457_31 | -
G5SD2: Glutamate 5 semialdehyde dehydrogenase | L-Glutamate 5-phosphate + H+ + Nicotinamide adenine dinucleotide - reduced → L-Glutamate 5-semialdehyde + Nicotinamide adenine dinucleotide + Phosphate | cytosol | 1.2.1.41 | k141_277_6 | -
ADMDC: Adenosylmethionine decarboxylase | S-Adenosyl-L-methionine + H+ → S-Adenosylmethioninamine + CO2 | cytosol | 4.1.1.50 | - | -
SPMS: Spermidine synthase | S-Adenosylmethioninamine + Putrescine → 5-Methylthioadenosine + H+ + Spermidine | cytosol | 2.5.1.16 | - | -
MTAN: Methylthioadenosine nucleosidase | 5-Methylthioadenosine + H2O → 5-Methylthio-D-ribose + Adenine | cytosol | 3.2.2.16, 3.2.2.9 | k141_23_83 | -
MTRK: 5-methylthioribose kinase | 5-Methylthio-D-ribose + ATP → 5-Methylthio-5-deoxy-D-ribose 1-phosphate + ADP + H+ | cytosol | 2.7.1.100 | - | -
MTRI: 5-methylthioribose-1-phosphate isomerase | 5-Methylthio-5-deoxy-D-ribose 1-phosphate ⇌ 5-Methylthio-5-deoxy-D-ribulose 1-phosphate | cytosol | 5.3.1.23 | - | -
MDRPD: 5-Methylthio-5-deoxy-D-ribulose 1-phosphate dehydratase | 5-Methylthio-5-deoxy-D-ribulose 1-phosphate → 2,3-diketo-5-methylthio-1-phosphopentane + H2O | cytosol | 4.2.1.109 | - | -
AMPTASEPG: Aminopeptidase (pro-gly) | H2O + L-Prolinylglycine → Glycine + L-Proline | cytosol | - | k141_186_32 or k141_372_165 | -
ARGDCpp: Arginine decarboxylase | L-Arginine + H+ → Agmatine + CO2 | periplasm | 4.1.1.19 | k141_176_64 | -
CBPS: Carbamoyl-phosphate synthase (glutamine-hydrolysing) | 2 ATP + L-Glutamine + H2O + Bicarbonate → 2 ADP + Carbamoyl phosphate + L-Glutamate + 2 H+ + Phosphate | cytosol | 6.3.5.5 | k141_289_161 or k141_289_162 or k141_372_52 or (k141_289_161 and k141_289_162) or (k141_289_162 and k141_372_52) | -
OCBT: Ornithine carbamoyltransferase | Carbamoyl phosphate + Ornithine ⇌ L-Citrulline + H+ + Phosphate | cytosol | 2.1.3.3 | k141_277_7 | -
ARGSS: Argininosuccinate synthase | L-Aspartate + ATP + L-Citrulline → AMP + N(omega)-(L-Arginino)succinate + H+ + Diphosphate | cytosol | 6.3.4.5 | k141_146_25 or k141_23_6 | -
ARGSL: Argininosuccinate lyase | N(omega)-(L-Arginino)succinate ⇌ L-Arginine + Fumarate | cytosol | 4.3.2.1 | k141_23_6 | -
ARGDC: Arginine decarboxylase | L-Arginine + H+ → Agmatine + CO2 | cytosol | 4.1.1.19 | k141_176_64 | -
ARUH: L Arginine pyruvate transaminase | L-Arginine + Pyruvate ⇌ 2-Oxoarginine + L-Alanine | cytosol | 2.6.1.84 | k141_357_19 | -
PTRCTA: Putrescine Transaminase | 2-Oxoglutarate + Putrescine → 4-Aminobutanal + L-Glutamate | cytosol | 2.6.1.29, 2.6.1.82 | k141_390_160 | -
ABUTD: Aminobutyraldehyde dehydrogenase | 4-Aminobutanal + H2O + Nicotinamide adenine dinucleotide → 4-Aminobutanoate + 2 H+ + Nicotinamide adenine dinucleotide - reduced | cytosol | 1.2.1.-, 1.2.1.19, 1.2.1.3 | k141_372_295 | -
ABTA: 4-aminobutyrate transaminase | 4-Aminobutanoate + 2-Oxoglutarate → L-Glutamate + Succinic semialdehyde | cytosol | 2.6.1.19 | k141_250_19 or k141_390_160 | -
SSALx: Succinate-semialdehyde dehydrogenase (NAD) | H2O + Nicotinamide adenine dinucleotide + Succinic semialdehyde → 2 H+ + Nicotinamide adenine dinucleotide - reduced + Succinate | cytosol | 1.2.1.16, 1.2.1.24 | k141_372_295 | -
SSALy: Succinate-semialdehyde dehydrogenase (NADP) | H2O + Nicotinamide adenine dinucleotide phosphate + Succinic semialdehyde → 2 H+ + Nicotinamide adenine dinucleotide phosphate - reduced + Succinate | cytosol | 1.2.1.16, 1.2.1.79 | k141_372_295 or k141_457_31 | -
EHGLAT: L erythro 4 Hydroxyglutamate2 oxoglutarate aminotransferase | 2-Oxoglutarate + L erythro 4 Hydroxyglutamate → 4 Hydroxy 2 oxoglutarate + L-Glutamate | cytosol | 2.6.1.23 | k141_247_49 or k141_289_21 or k141_357_19 | -
HPROa: L hydroxyproline reductase  NAD | L 1 Pyrroline 3 hydroxy 5 carboxylate + 2 H+ + Nicotinamide adenine dinucleotide - reduced → Trans 4 Hydroxy L proline + Nicotinamide adenine dinucleotide | cytosol | 1.5.1.12, 1.5.1.2 | k141_146_22 | -
HPROb: L hydroxyproline reductase  NADP | L 1 Pyrroline 3 hydroxy 5 carboxylate + 2 H+ + Nicotinamide adenine dinucleotide phosphate - reduced ⇌ Trans 4 Hydroxy L proline + Nicotinamide adenine dinucleotide phosphate | cytosol | 1.5.1.12, 1.5.1.2 | k141_146_22 | -
HPROx: Trans-4-Hydroxy-L-proline:NAD+ 5-oxidoreductase Arginine and proline metabolism EC:1.5.1.2 | Trans 4 Hydroxy L proline + Nicotinamide adenine dinucleotide ⇌ L 1 Pyrroline 3 hydroxy 5 carboxylate + 2 H+ + Nicotinamide adenine dinucleotide - reduced | cytosol | 1.5.1.12, 1.5.1.2 | k141_146_22 or k141_457_31 | -
PHCD: L-1-pyrroline-3-hydroxy-5-carboxylate dehydrogenase | L 1 Pyrroline 3 hydroxy 5 carboxylate + 2 H2O + Nicotinamide adenine dinucleotide → L erythro 4 Hydroxyglutamate + H+ + Nicotinamide adenine dinucleotide - reduced | cytosol | 1.2.1.88, 1.5.1.12 | k141_457_31 | -
PY5CCR | L 1 Pyrroline 3 hydroxy 5 carboxylate + Nicotinamide adenine dinucleotide - reduced + 2 H+ → Trans 4 Hydroxy L proline + Nicotinamide adenine dinucleotide | cytosol | - | k141_146_22 | -
PY5CCR2 | L 1 Pyrroline 3 hydroxy 5 carboxylate + Nicotinamide adenine dinucleotide phosphate - reduced + 2 H+ → Trans 4 Hydroxy L proline + Nicotinamide adenine dinucleotide phosphate | cytosol | - | k141_146_22 | -
PY5CDHE | L 1 Pyrroline 3 hydroxy 5 carboxylate + 2 H2O + Nicotinamide adenine dinucleotide phosphate → L erythro 4 Hydroxyglutamate + H+ + Nicotinamide adenine dinucleotide phosphate - reduced | cytosol | - | k141_457_31 | -

Genes: k141_250_19, k141_390_160, k141_372_295, k141_176_63, k141_146_23, k141_146_24, k141_186_32, k141_372_165, k141_176_64, k141_23_6, k141_146_25, k141_357_19, k141_289_161, k141_289_162, k141_372_52, k141_247_49, k141_289_21, k141_277_6, k141_277_5, k141_146_22, k141_457_31, k141_23_83, k141_277_7